Cardiolipin Biosynthesis CL(18:2(9Z,12Z)/18:4(6Z,9Z,12Z,15Z)/22:6(4Z,7Z,10Z,13Z,16Z,19Z)/18:2(9Z,12Z)) (SMP0217910)

Organism: Homo sapiens
Category: Metabolite Pathway / Metabolic

Description
Cardiolipin (CL) is an important component of the inner mitochondrial membrane where it constitutes about 20% of the total lipid composition. It is essential for the optimal function of numerous enzymes that are involved in mitochondrial energy metabolism (Wikipedia). Cardiolipin biosynthesis occurs mainly in the mitochondria, but there also exists an alternative synthesis route for CDP-diacylglycerol that takes place in the endoplasmic reticulum. This second route may supplement this pathway. All membrane-localized enzymes are coloured dark green in the image. First, dihydroxyacetone phosphate (or glycerone phosphate) from glycolysis is used by the cytosolic enzyme glycerol-3-phosphate dehydrogenase [NAD(+)] to synthesize sn-glycerol 3-phosphate. Second, the mitochondrial outer membrane enzyme glycerol-3-phosphate acyltransferase esterifies an acyl-group to the sn-1 position of sn-glycerol 3-phosphate to form 1-acyl-sn-glycerol 3-phosphate (lysophosphatidic acid or LPA). Third, the enzyme 1-acyl-sn-glycerol-3-phosphate acyltransferase converts LPA into phosphatidic acid (PA or 1,2-diacyl-sn-glycerol 3-phosphate) by esterifying an acyl-group to the sn-2 position of the glycerol backbone. PA is then transferred to the inner mitochondrial membrane to continue cardiolipin synthesis. Fourth, magnesium-dependent phosphatidate cytidylyltransferase catalyzes the conversion of PA into CDP-diacylglycerol. Fifth, CDP-diacylglycerol--glycerol-3-phosphate 3-phosphatidyltransferase synthesizes phosphatidylglycerophosphate (PGP). Sixth, phosphatidylglycerophosphatase and protein-tyrosine phosphatase dephosphorylates PGP to form phosphatidylglycerol (PG). Last, cardiolipin synthase catalyzes the synthesis of cardiolipin by transferring a phosphatidyl group from a second CDP-diacylglycerol to PG. It requires a divalent metal cation cofactor.

References
PMID 16678169, PMID 21173190, PMID 22409430, PMID 18238778, PMID 16460752, PMID 24549054, PMID 7772607, PMID 14702039, PMID 17974005